GCF_002221705.2 (pascalaldo/bigg_models_data): Cell Envelope Biosynthesis, Cellulose Metabolism
Organism: an organism or community that the file does not name
3 reactions.
The model file names no subsystems; reactions are grouped by the subsystem or pathway that their identifiers have in BiGG, VMH, KEGG or MetaCyc, so a group may be only a fragment of its pathway.

reaction | equation | compartment | EC | gene rule | PMID
Cellulose synthase  UDP forming | H2O [cytosol] + 4 UDPglucose [cytosol] -> Cellulose (n=4 repeating units) [periplasm] + 4 H+ [cytosol] + 4 UDP [cytosol] | several | - | - | -
Endo 1 4 D glucanase cellolose | Cellulose (n=4 repeating units) + H2O -> 2 Cellobiose | periplasm | - | - | -
Beta glucosidase  periplasmic | Cellobiose + H2O -> 2 D-Glucose | periplasm | - | - | -